AGORA2 Escherichia coli P0304816 6: Vitamin B6 metabolism
Organism: Escherichia coli P0304816 6
14 reactions and 15 genes.

- D-Erythrose 4-phosphate + H2O + NAD+ <=> 4-Phospho-D-erythronate + 2 H+ + NADH in the cytosol. Erythrose 4-phosphate dehydrogenase (EC 1.2.1.72), encoded by 1116182.3.2322.peg or 1116182.3.2357.peg.
- 4-Phospho-D-erythronate + NAD+ <=> H+ + NADH + 2-Oxo-3-hydroxy-4-phosphobutanoate in the cytosol. Erythronate 4-phosphate (4per) dehydrogenase (EC 1.1.1.290), encoded by 1116182.3.1623_4.peg or 1116182.3.2931_3.peg or 1116182.3.3558_4.peg.
- L-glutamate + 2-Oxo-3-hydroxy-4-phosphobutanoate <=> 2-Oxoglutarate + O-Phospho-4-hydroxy-L-threonine in the cytosol. O-Phospho-4-hydroxy-L-threonine:2-oxoglutarate aminotransferase (EC 2.6.1.52), encoded by 1116182.3.1425.peg.
- H2O + O-Phospho-4-hydroxy-L-threonine => 4-Hydroxy-L-threonine + phosphate in the cytosol. 4-Hydroxy-L-threonine synthase (EC 4.2.3.1), encoded by ECP03048166_RS26725.
- NAD+ + O-Phospho-4-hydroxy-L-threonine <=> 2-Amino-3-oxo-4-phosphonooxybutyrate + H+ + NADH in the cytosol. NAD-dependent threonine 4-phosphate dehydrogenase (EC 1.1.1.262), encoded by 1116182.3.492_6.peg.
- 2-Amino-3-oxo-4-phosphonooxybutyrate + H+ => 3-Amino-2-oxopropyl phosphate + CO2 in the cytosol. 4-hydroxythreonine-4-phosphate dehydrogenase (EC 1.1.1.262), no gene assigned.
- 3-Amino-2-oxopropyl phosphate + 1-deoxy-D-xylulose 5-phosphate => 2 H2O + H+ + Pyridoxine 5-phosphate + phosphate in the cytosol. pyridoxine 5-phosphate synthase (EC 2.6.99.2), encoded by 1116182.3.3160.peg.
- O2 + Pyridoxine 5-phosphate => Hydrogen peroxide + Pyridoxal 5-phosphate in the cytosol. Pyridoxine 5-Phosphate Oxidase (EC 1.4.3.5), encoded by 1116182.3.2171.peg.
- H2O + Pyridoxal 5-phosphate => phosphate + Pyridoxal in the cytosol. Pyridoxal 5-Phosphate Phosphatase (EC 3.1.3.74), encoded by 1116182.3.1275_16.peg.
- ATP + Pyridoxal => ADP + H+ + Pyridoxal 5-phosphate in the cytosol. Pyridoxal Kinase (EC 2.7.1.35), encoded by 1116182.3.2169_11.peg or 1116182.3.3014_11.peg.
- NAD+ + Pyridoxine 5-phosphate => H+ + NADH + Pyridoxal 5-phosphate in the cytosol. pyridoxine 5-phosphate oxidase (anaerboic (EC 1.4.3.5), no gene assigned.
- ATP + Pyridoxamine => ADP + H+ + Pyridoxamine 5-phosphate in the cytosol. Pyridoxamine Kinase (EC 2.7.1.35), encoded by ECP03048166_RS11015.
- H2O + O2 + Pyridoxamine 5-phosphate => Hydrogen peroxide + Ammonium + Pyridoxal 5-phosphate in the cytosol. Pyridoxamine 5-Phosphate Oxidase (EC 1.4.3.5), encoded by ECP03048166_RS11025.
- ATP + Pyridoxine => ADP + H+ + Pyridoxine 5-phosphate in the cytosol. Pyridoxine Kinase (EC 2.7.1.35), encoded by ECP03048166_RS11015.

Genes: ECP03048166_RS26725, 1116182.3.2322.peg, 1116182.3.2357.peg, 1116182.3.1425.peg, 1116182.3.2171.peg, 1116182.3.3160.peg, 1116182.3.1623_4.peg, 1116182.3.2931_3.peg, 1116182.3.3558_4.peg, 1116182.3.492_6.peg, ECP03048166_RS11025, ECP03048166_RS11015, 1116182.3.2169_11.peg, 1116182.3.3014_11.peg, 1116182.3.1275_16.peg